EMBL GEMs Rhizobium leguminosarum OV483: Purine and Pyrimidine Biosynthesis
Organism: Rhizobium leguminosarum OV483
24 reactions and 24 genes.
The model file names no subsystems; reactions are grouped by the subsystem or pathway that their identifiers have in BiGG, VMH, KEGG or MetaCyc, so a group may be only a fragment of its pathway.

- L-Aspartate + GTP + IMP → N6-(1,2-Dicarboxyethyl)-AMP + GDP + 2 H+ + Phosphate in the cytosol. Adenylosuccinate synthase (EC 6.3.4.4), encoded by WP_037062455.1.
- N6-(1,2-Dicarboxyethyl)-AMP ⇌ AMP + Fumarate in the cytosol. Adenylsuccinate lyase (EC 4.3.2.2), encoded by WP_037066419.1.
- (S)-2-[5-Amino-1-(5-phospho-D-ribosyl)imidazole-4-carboxamido]succinate ⇌ 5-Amino-1-(5-Phospho-D-ribosyl)imidazole-4-carboxamide + Fumarate in the cytosol. Adenylosuccinate lyase (EC 4.3.2.2), encoded by WP_037066419.1.
- 10-Formyltetrahydrofolate + 5-Amino-1-(5-Phospho-D-ribosyl)imidazole-4-carboxamide ⇌ 5-Formamido-1-(5-phospho-D-ribosyl)imidazole-4-carboxamide + 5,6,7,8-Tetrahydrofolate in the cytosol. Phosphoribosylaminoimidazolecarboxamide formyltransferase (EC 2.1.2.3), encoded by WP_037064634.1.
- H2O + IMP ⇌ 5-Formamido-1-(5-phospho-D-ribosyl)imidazole-4-carboxamide in the cytosol. IMP cyclohydrolase (EC 3.5.4.10), encoded by WP_037064634.1.
- 10-Formyltetrahydrofolate + N1-(5-Phospho-D-ribosyl)glycinamide ⇌ N2-Formyl-N1-(5-phospho-D-ribosyl)glycinamide + H+ + 5,6,7,8-Tetrahydrofolate in the cytosol. Phosphoribosylglycinamide formyltransferase (EC 2.1.2.2), encoded by WP_037063761.1.
- ATP + N2-Formyl-N1-(5-phospho-D-ribosyl)glycinamide + L-Glutamine + H2O → ADP + 2-(Formamido)-N1-(5-phospho-D-ribosyl)acetamidine + L-Glutamate + H+ + Phosphate in the cytosol. Phosphoribosylformylglycinamidine synthase (EC 6.3.5.3), encoded by WP_037061330.1 or WP_037061338.1 or (WP_037061330.1 and WP_037061338.1).
- ATP + 2-(Formamido)-N1-(5-phospho-D-ribosyl)acetamidine → ADP + 5-amino-1-(5-phospho-D-ribosyl)imidazole + 2 H+ + Phosphate in the cytosol. Phosphoribosylaminoimidazole synthase (EC 6.3.3.1), encoded by WP_037063758.1.
- 5-amino-1-(5-phospho-D-ribosyl)imidazole + ATP + Bicarbonate → 5-phosphoribosyl-5-carboxyaminoimidazole + ADP + H+ + Phosphate in the cytosol. Phosphoribosylaminoimidazole carboxylase (EC 6.3.4.18), encoded by WP_037069380.1.
- 5-amino-1-(5-phospho-D-ribosyl)imidazole-4-carboxylate ⇌ 5-phosphoribosyl-5-carboxyaminoimidazole in the cytosol. Phosphoribosylaminoimidazole carboxylase (mutase rxn) (EC 5.4.99.18), encoded by WP_037069377.1.
- L-Aspartate + Carbamoyl phosphate → N-Carbamoyl-L-aspartate + H+ + Phosphate in the cytosol. Aspartate carbamoyltransferase (EC 2.1.3.2), encoded by WP_037063482.1.
- (S)-Dihydroorotate + H2O ⇌ N-Carbamoyl-L-aspartate + H+ in the cytosol. Dihydroorotase (EC 3.5.2.3), encoded by WP_037060622.1 or WP_037063481.1.
- ATP + L-Glutamine + H2O + UTP → ADP + CTP + L-Glutamate + 2 H+ + Phosphate in the cytosol. CTP synthase (glutamine) (EC 6.3.4.2), encoded by WP_037061681.1.
- (S)-Dihydroorotate + Ubiquinone-8 → Orotate + Ubiquinol-8 in the cytosol. Dihydoorotic acid dehydrogenase (quinone8), encoded by WP_037060730.1.
- Orotidine 5'-phosphate + Diphosphate ⇌ Orotate + 5-Phospho-alpha-D-ribose 1-diphosphate in the cytosol. Orotate phosphoribosyltransferase (EC 2.4.2.10), encoded by WP_037060631.1.
- L-Glutamine + H2O + 5-Phospho-alpha-D-ribose 1-diphosphate → L-Glutamate + Diphosphate + 5-Phospho-beta-D-ribosylamine in the cytosol. Glutamine phosphoribosyldiphosphate amidotransferase (EC 2.4.2.14), encoded by WP_037063889.1.
- ATP + Glycine + 5-Phospho-beta-D-ribosylamine ⇌ ADP + N1-(5-Phospho-D-ribosyl)glycinamide + H+ + Phosphate in the cytosol. Phosphoribosylglycinamide synthase (EC 6.3.4.13), encoded by WP_037059794.1 or WP_037063758.1.
- (S)-Dihydroorotate + Menaquinone 8 → Menaquinol 8 + Orotate in the cytosol. Dihydroorotic acid (menaquinone-8), encoded by WP_037060730.1.
- (S)-Dihydroorotate + O2 → Hydrogen peroxide + Orotate in the cytosol. Dihydoorotic acid dehydrogenase  irreversible (EC 1.3.99.11), encoded by WP_037060730.1.
- H2O + IMP + NAD+ → H+ + NADH + Xanthosine 5'-phosphate in the cytosol. IMP dehydrogenase (EC 1.1.1.205), encoded by WP_037059628.1 or WP_037065268.1.
- ATP + Ammonium + Xanthosine 5'-phosphate → AMP + GMP + 2 H+ + Diphosphate in the cytosol. GMP synthase (EC 6.3.5.2), encoded by WP_037062836.1 or WP_037065507.1.
- ATP + L-Glutamine + H2O + Xanthosine 5'-phosphate → AMP + L-Glutamate + GMP + 2 H+ + Diphosphate in the cytosol. GMP synthase (EC 6.3.5.2), encoded by WP_037062836.1 or WP_037065507.1.
- H+ + Orotidine 5'-phosphate → CO2 + UMP in the cytosol. Orotidine-5'-phosphate decarboxylase (EC 4.1.1.23), encoded by WP_037065542.1.
- 5-amino-1-(5-phospho-D-ribosyl)imidazole-4-carboxylate + L-Aspartate + ATP → (S)-2-[5-Amino-1-(5-phospho-D-ribosyl)imidazole-4-carboxamido]succinate + ADP + H+ + Phosphate in the cytosol. Phosphoribosylaminoimidazolesuccinocarboxamide synthase (EC 6.3.2.6), encoded by WP_037061342.1 or WP_037068947.1.